blankName (saracardoso/Metabolic_Models), a genome-scale metabolic model of Homo sapiens: subsystems with one or two reactions

1. MAR02288, EC 1.14.19.1
   H+ + heptadecanoyl-CoA + NADPH + O2 → (10Z)-heptadecenoyl-CoA + 2 H2O + NADP+  (cytosol)
   Genes: SCD or SCD5
2. MAR02289, EC 1.14.19.1
   H+ + heptadecanoyl-CoA + NADPH + O2 → 9-heptadecenoyl-CoA + 2 H2O + NADP+  (cytosol)
   Genes: SCD or SCD5
Subsystem: Fatty acid desaturation (odd-chain)

1. MAR06397, EC 1.8.1.4
   H+ + lipoic acid + NADH ⇌ dihydrolipoate + NAD+  (cytosol)
   Genes: DLD
Subsystem: Lipoic acid metabolism

1. MAR03056
   10 CoA + 10 H2O + 10 NAD+ + 10 O2 + tricosanoyl-CoA → 10 acetyl-CoA + 10 H+ + 10 H2O2 + 10 NADH + propanoyl-CoA  (peroxisome)
   Evidence: PMID 16756494
Subsystem: Beta oxidation of odd-chain fatty acids (peroxisomal)

1. Carbon-Dioxide:Ammonia Ligase (ADP-Forming, Carbamate-Phosphorylating), EC 6.3.4.16
   2 ATP + CO2 + H2O + NH4+ → 2 ADP + carbamoyl-phosphate + 3 H+ + Pi  (mitochondria)
   Genes: CPS1
   Evidence: PMID 15897806, 175068, 2893372, 3886433, 4347313, 7248316 Closed in the default model.
2. RE0691C
   4-aminobutanal ⇌ 1-pyrroline + H2O  (cytosol)
   Evidence: PMID 10047787, 7040832
Subsystem: Urea cycle

1. RE2898C, EC 1.1.1.188
   monodehydroascorbate → dehydroascorbic acid + H+  (cytosol)
   Evidence: PMID 11160563
Subsystem: Vitamin C metabolism

1. FAD Diphosphatase
   FAD + H2O → AMP + 2 H+ + FMN  (extracellular)
   Genes: ENPP1
Subsystem: Vitamin B2 metabolism

1. Lysosomal Acid Phosphorylase (CoA)
   H2O + CoA → Pi + dephospho-CoA  (extracellular) Closed in the default model.
Subsystem: CoA catabolism

1. Benzoyl Coenzyme A Formation
   ATP + CoA + benzoate → AMP + PPi + Benzoyl Coenzyme A  (mitochondria)
   Evidence: PMID 20849615, 23342949 Closed in the default model.
2. Hippurate (Benzoylglycinate) Formation
   glycine + Benzoyl Coenzyme A → CoA + H+ + hippurate  (mitochondria)
   Evidence: PMID 20849615, 23342949 Closed in the default model.
Subsystem: Hippurate metabolism